One subsystem of HOT1A3_6OrMore_nogap_model_SEED_model (wosnat/HOT1A3-model), a genome-scale metabolic model of an organism or community that the file does not name: 11 reactions and 13 genes.
The model file names no subsystems; reactions are grouped by the subsystem or pathway that their identifiers have in BiGG, VMH, KEGG or MetaCyc, so a group may be only a fragment of its pathway.

reaction | equation | compartment | EC | gene rule | PMID
p-cumic alcohol:NAD+ oxidoreductase | H2O + NAD + Betaine aldehyde => NADH + 2 H+ + BET | cytosol_0 | 1.2.1.8 | ACZ81_RS14055 | -
ATP:L-aspartate 4-phosphotransferase | ATP + L-Aspartate <=> ADP + 4-Phospho-L-aspartate | cytosol_0 | 2.7.2.4 | ACZ81_RS03465 | -
L-Aspartate-4-semialdehyde:NADP+ oxidoreductase (phosphorylating) | NADPH + H+ + 4-Phospho-L-aspartate => NADP + Phosphate + L-Aspartate4-semialdehyde | cytosol_0 | 1.2.1.11 | ACZ81_RS12305 or ACZ81_RS06525 | -
ATP:L-homoserine O-phosphotransferase | ATP + L-Homoserine => ADP + H+ + O-Phospho-L-homoserine | cytosol_0 | 2.7.1.39 | ACZ81_RS15060 | -
O phospho L homoserine phosphate lyase adding waterL threonine forming | H2O + O-Phospho-L-homoserine => Phosphate + L-Threonine | cytosol_0 | 4.2.3.1, 4.2.99.2 | ACZ81_RS15055 | -
L threonine ammonia lyase 2 oxobutanoate forming | L-Threonine => NH3 + 2-Oxobutyrate | cytosol_0 | 4.3.1.19 | ACZ81_RS19595 | -
L-Threonine:NAD+ oxidoreductase | NAD + L-Threonine <=> NADH + H+ + L-2-Amino-acetoacetate | cytosol_0 | 1.1.1.103 | ACZ81_RS00315 | -
3-Phospho-D-glycerate:NAD+ 2-oxidoreductase | NAD + 3-Phosphoglycerate <=> NADH + H+ + 3-Phosphonooxypyruvate | cytosol_0 | 1.1.1.95 | ACZ81_RS14595 | -
3-Phosphoserine:2-oxoglutarate aminotransferase | 2-Oxoglutarate + phosphoserine <=> L-Glutamate + 3-Phosphonooxypyruvate | cytosol_0 | 2.6.1.52 | ACZ81_RS10685 | -
L serine hydro lyase adding 1 C indol 3 ylglycerol 3 phosphate L tryptophan and glyceraldehyde 3 phosphate forming | L-Serine + Indoleglycerol phosphate => H2O + L-Tryptophan + Glyceraldehyde3-phosphate | cytosol_0 | 4.2.1.20 | ACZ81_RS06890 or ACZ81_RS06895 | -
Acetyl CoA glycine C acetyltransferase | Acetyl-CoA + Glycine => CoA + L-2-Amino-acetoacetate | cytosol_0 | 2.3.1.29 | ACZ81_RS00310 | -

Subsystem: Glycine, serine and threonine metabolism